# Selenocompound metabolism - Polaribacter sp. MED152
KEGG pathway pom00450
Organism: Polaribacter sp. MED152 (Prokaryotes > Bacteria > Bacteroidota > Polaribacter)
The steps and any description are KEGG's general ones. This genome's genes are matched to them by orthology.
Class: Metabolism > Metabolism of other amino acids

Reactions
  L-Selenocysteine => L-Alanine + Hydrogen selenide. L-Selenocysteine + Reduced acceptor <=> Hydrogen selenide + L-Alanine + Acceptor (R03599, EC 4.4.1.16). Catalysed by cysteine desulfurase / selenocysteine lyase: csdB (MED152_07960).
  Selenate => Adenylyl selenate. ATP + Selenate <=> Diphosphate + Adenylyl selenate (R04929, EC 2.7.7.4). Catalysed by sulfate adenylyltransferase subunit 1: cysN (MED152_06165); sulfate adenylyltransferase subunit 2: cysD (MED152_06170).
  L-Selenocystathionine => Selenohomocysteine. L-Selenocystathionine + H2O <=> Selenohomocysteine + Ammonia + Pyruvate (R04941, EC 4.4.1.13). Catalysed by cysteine-S-conjugate beta-lyase: MED152_01735, MED152_07705.
  Selenohomocysteine => L-Selenomethionine. Selenohomocysteine + 5-Methyltetrahydropteroyltri-L-glutamate <=> L-Selenomethionine + Tetrahydropteroyltri-L-glutamate (R09365, EC 2.1.1.13). Catalysed by 5-methyltetrahydrofolate--homocysteine methyltransferase: metH (MED152_06120), MED152_06125.
  L-Selenomethionine => Methaneselenol. L-Selenomethionine + H2O <=> Methaneselenol + Ammonia + 2-Oxobutanoate (R04770, EC 4.4.1.11). Catalysed by methionine-gamma-lyase: MED152_06030.
  L-Selenomethionine => Selenomethionyl-tRNA(Met). ATP + L-Selenomethionine + tRNA(Met) <=> AMP + Diphosphate + Selenomethionyl-tRNA(Met) (R04773, EC 6.1.1.10). Catalysed by methionyl-tRNA synthetase: metS (MED152_09085).
  Selenite => Hydrogen selenide. Hydrogen selenide + 3 NADP+ + 3 H2O <=> Selenite + 3 NADPH + 5 H+ (R03596, EC 1.8.1.9). Catalysed by thioredoxin reductase (NADPH): MED152_05315, MED152_10080, MED152_09355, MED152_06145.
  Methylselenic acid => Methaneselenol. 2 NADPH + 2 H+ + Methylselenic acid <=> 2 NADP+ + 2 H2O + Methaneselenol (R09372, EC 1.8.1.9). Catalysed by thioredoxin reductase (NADPH): MED152_05315, MED152_10080, MED152_09355, MED152_06145.
